Generated by homology with MetaCyc database (JunGeng/Microbiota-D3): reductive TCA cycle I
Organism: an organism or community that the file does not name
3 reactions and 3 genes.

- (S)-malate ⇌ fumarate + H2O in the system. fumarase;fumarate hydratase;fumarase C;fumarase A;fumarase B (EC 4.2.1.2), encoded by WP_012738294.1. Rhea 12463; KEGG R01082.
- coenzyme A + 2 Oxidized-ferredoxins + pyruvate ⇌ acetyl-CoA + CO2 + H+ + 2 Reduced-ferredoxins in the system. pyruvate synthase;pyruvate:ferredoxin oxidoreductase;pyruvate ferredoxin oxidoreductase;pyruvate-ferredoxin oxidoreductase (EC 1.2.7.1), encoded by WP_012738985.1. Rhea 12768; KEGG R01196.
- NADP+ + D-threo-isocitrate ⇌ 2-oxoglutarate + CO2 + NADPH in the system. isocitrate dehydrogenase;NADP-dependent isocitrate dehydrogenase;NADP+-dependent isocitrate dehydrogenase (EC 1.1.1.42), encoded by WP_012739507.1. Rhea 19632; KEGG R00267.

Genes: WP_012738294.1, WP_012738985.1, WP_012739507.1